Lysine biosynthesis in Lactiplantibacillus plantarum
Subsystem of Lactobacillus plantarum strain Nizo2802 (Tjmoutinho/Lactobacillus), a genome-scale metabolic model of Lactiplantibacillus plantarum. It holds 7 reactions and 4 genes.
The model file names no subsystems; reactions are grouped by the subsystem or pathway that their identifiers have in BiGG, VMH, KEGG or MetaCyc, so a group may be only a fragment of its pathway.

1. N6-Acetyl-LL-2,6-diaminoheptanedioate amidohydrolase (rxn01972_c), EC 3.5.1.47
   H2O + N-acetyl-LL-2,6-diaminopimelate ⇌ Acetate + LL-2,6-Diaminopimelate  (cytosol)
   Genes: 1590_._214_._peg_._1215

2. LL-2,6-Diaminoheptanedioate 2-epimerase (rxn01974_c), EC 5.1.1.7
   LL-2,6-Diaminopimelate ⇌ meso-2,6-Diaminopimelate  (cytosol)
   Genes: 1590_._214_._peg_._862

3. meso-2,6-diaminoheptanedioate carboxy-lyase (L-lysine-forming) (rxn00313_c), EC 4.1.1.20
   H+ + meso-2,6-Diaminopimelate ⇌ CO2 + L-Lysine  (cytosol)
   Genes: 1590_._214_._peg_._2858

4. UDP-N-acetylmuramoyl-L-alanyl-D-glutamate:(L)-meso-2,6-diaminoheptanedioate gamma-ligase (ADP-forming) (rxn02011_c), EC 6.3.2.13
   ATP + meso-2,6-Diaminopimelate + UDP-N-acetylmuramoyl-L-alanyl-D-glutamate → ADP + Phosphate + H+ + UDP-N-acetylmuramoyl-L-alanyl-D-gamma-glutamyl-meso-2-6-diaminopimelate  (cytosol)

5. UDP-N-acetylmuramoyl-L-alanyl-D-glutamyl-meso-2,6-diaminoheptanedioate:D-alanyl-D-alanine ligase(ADP-forming) (rxn03164_c), EC 6.3.2.10, 6.3.2.15
   ATP + Ala-Ala + UDP-N-acetylmuramoyl-L-alanyl-D-gamma-glutamyl-meso-2-6-diaminopimelate → ADP + Phosphate + H+ + UDP-N-acetylmuramoyl-L-alanyl-D-glutamyl-6-carboxy-L-lysyl-D-alanyl- D-alanine  (cytosol)

6. rxn03012 (rxn03012_c), EC 3.5.99.-
   L-2-Amino-6-oxopimelate → H2O + H+ + tetrahydrodipicolinate  (cytosol)

7. Acetyl-CoA:L-2,3,4,5-tetrahydrodipicolinate N2-acetyltransferase (rxn03030_c), EC 2.3.1.89
   H2O + Acetyl-CoA + tetrahydrodipicolinate ⇌ CoA + L-2-Acetamido-6-oxopimelate  (cytosol)
   Genes: 1590_._214_._peg_._1214